Rectum.out.p_ctg.gfa.seq.fa.len.linear.fa.bin.721 (ParkinsonLab/ChickenGIT_modeling): folate polyglutamylation
Organism: an organism or community that the file does not name
7 reactions and 3 genes.

- ATP + L-Glutamate + Dihydropteroate => ADP + Phosphate + H+ + Dihydrofolate in the cytosol. 7,8-dihydropteroate:L-glutamate ligase (ADP-forming) (EC 6.3.2.12), encoded by sequence_2_802012_803253.
- ATP + L-Glutamate + Tetrahydrofolate => ADP + Phosphate + H+ + THF-L-glutamate in the cytosol. Tetrahydrofolate:L-glutamate gamma-ligase (ADP-forming) (EC 6.3.2.17), encoded by sequence_2_801994_803259.
- ATP + Formate + Tetrahydrofolate => ADP + Phosphate + 10-Formyltetrahydrofolate in the cytosol. Formate:tetrahydrofolate ligase (ADP-forming) (EC 6.3.4.3), encoded by sequence_2_245293_243947.
- ATP + L-Glutamate + 10-Formyltetrahydrofolate => ADP + Phosphate + H+ + 10-Formyl-THF-L-glutamate in the cytosol. 10-Formyltetrahydrofolate:L-glutamate ligase (ADP-forming) (EC 6.3.2.12), encoded by sequence_2_802012_803253.
- ATP + L-Glutamate + 10-Formyl-THF-L-glutamate => ADP + Phosphate + H+ + 10-Formyl-THF-polyglutamate in the cytosol. 10-Formyltetrahydrofolyl L-glutamate:L-glutamate gamma-ligase (ADP-forming) (EC 6.3.2.17), encoded by sequence_2_801994_803259.
- H2O + Glycine + 5-10-Methylenetetrahydrofolate <=> L-Serine + Tetrahydrofolate in the cytosol. 5,10-Methylenetetrahydrofolate:glycine hydroxymethyltransferase (EC 2.1.2.1), no gene assigned.
- L-Serine + H4MPT => H2O + Glycine + 5,10-Methylenetetrahydromethanopterin in the cytosol. 5,10-methylenetetrahydromethanopterin:glycine hydroxymethyltransferase (EC 2.1.2.1), no gene assigned. Closed in the default model.